De Novo Triacylglycerol Biosynthesis TG(14:0/22:5(7Z,10Z,13Z,16Z,19Z)/18:1(9Z)) (SMP0151380, PW153049)

Organism: Bos taurus
Category: Metabolite Pathway / Metabolic
Propagated by homology from SMP0016879

Description:
A triglyceride (TG, triacylglycerol, TAG, or triacylglyceride) is an ester derived from glycerol and three fatty acids. Triglycerides are the main constituents of body fat in humans and other animals, as well as vegetable fat. They are also present in the blood to enable the bidirectional transference of adipose fat and blood glucose from the liver, and are a major component of human skin oils. (Wikipedia) De novo biosynthesis of triglycerides is also known as the phosphatidic acid pathway, and it is mainly associated with the liver and adipose tissue. All membrane-localized enzymes are coloured dark green in the image. First, dihydroxyacetone phosphate (or glycerone phosphate) from glycolysis is used by the cytosolic enzyme glycerol-3-phosphate dehydrogenase [NAD(+)] to synthesize sn-glycerol 3-phosphate. Second, the mitochondrial outer membrane enzyme glycerol-3-phosphate acyltransferase esterifies an acyl-group to the sn-1 position of sn-glycerol 3-phosphate to form 1-acyl-sn-glycerol 3-phosphate (lysophosphatidic acid or LPA). The next three steps are localized to the endoplasmic reticulum membrane. The enzyme 1-acyl-sn-glycerol-3-phosphate acyltransferase converts LPA into phosphatidic acid (1,2-diacyl-sn-glycerol 3-phosphate) by esterifying an acyl-group to the sn-2 position of the glycerol backbone. Next, magnesium-dependent phosphatidate phosphatase catalyzes the conversion of phosphatidic acid into diacylglycerol. Last, the enzyme diacylglycerol O-acyltransferase synthesizes triacylglycerol from diacylglycerol and a fatty acyl-CoA.

Reactions among these elements:
1. Dihydroxyacetone phosphate + NADH => Glycerol 3-phosphate + NAD; enzyme: Glycerol-3-phosphate dehydrogenase [NAD(+)], cytoplasmic (GPD1)
2. Tetradecanoyl-CoA  + Glycerol 3-phosphate => Coenzyme A + LysoPA(14:0/0:0); enzyme: Glycerol-3-phosphate acyltransferase (GNPAT), glycerol-3-phosphate acyltransferase
3. LysoPA(14:0/0:0) + Clupanodonoyl-CoA => Coenzyme A + PA(14:0/22:5(7Z,10Z,13Z,16Z,19Z)); enzyme: 1-Acyl-sn-glycerol-3-phosphate acyltransferase (AGPAT1)
4. PA(14:0/22:5(7Z,10Z,13Z,16Z,19Z)) + Water => DG(14:0/22:5(7Z,10Z,13Z,16Z,19Z)/0:0) + Phosphate; enzyme: Phosphatidate phosphatase
5. DG(14:0/22:5(7Z,10Z,13Z,16Z,19Z)/0:0) + Oleoyl-CoA => TG(14:0/22:5(7Z,10Z,13Z,16Z,19Z)/18:1(9Z)) + Coenzyme A; enzyme: Diacylglycerol O-acyltransferase

Proteins:
Glycerol-3-phosphate dehydrogenase [NAD(+)], cytoplasmic (GPD1, Q5EA88)

Metabolites:
Clupanodonoyl-CoA; Coenzyme A; DG(14:0/22:5(7Z,10Z,13Z,16Z,19Z)/0:0); Dihydroxyacetone phosphate; Glycerol 3-phosphate; Hydrogen Ion; LysoPA(14:0/0:0); NAD; NADH; Oleoyl-CoA; PA(14:0/22:5(7Z,10Z,13Z,16Z,19Z)); Phosphate; Tetradecanoyl-CoA ; TG(14:0/22:5(7Z,10Z,13Z,16Z,19Z)/18:1(9Z)); Water

References:
PMID 16305752, PMID 16276094, PMID 11860120, PMID 19393038, PMID 11827942, PMID 12077321